Lipopolysaccharide biosynthesis in an organism or community that the file does not name
Subsystem of model_acido_gf2 (baliga-lab/3H11_R12_SynCom), a genome-scale metabolic model of an organism or community that the file does not name. It holds 13 reactions and 14 genes.
The model file names no subsystems; reactions are grouped by the subsystem or pathway that their identifiers have in BiGG, VMH, KEGG or MetaCyc, so a group may be only a fragment of its pathway.

reaction | equation | compartment | EC | gene rule | PMID
phosphoenolpyruvate:D-arabinose-5-phosphate C-(1-carboxyvinyl)transferase (phosphate-hydrolysing, 2-carboxy-2-oxoethyl-forming) | H2O + Phosphoenolpyruvate + D-Arabinose5-phosphate -> Phosphate + 3-Deoxy-D-manno-octulosonate8-phosphate | cytosol | 2.5.1.55, 4.1.2.16 | GW101-3H11_contig_1_3552 | -
3-Deoxy-D-manno-octulosonate-8-phosphate 8-phosphohydrolase | H2O + 3-Deoxy-D-manno-octulosonate8-phosphate -> Phosphate + KDO | cytosol | 3.1.3.45 | GW101-3H11_contig_1_4945 | -
CTP:3-deoxy-D-manno-octulosonate cytidylyltransferase | CTP + KDO -> PPi + H+ + CMP-KDO | cytosol | 2.7.7.38 | GW101-3H11_contig_1_2413 | -
CMP-3-deoxy-D-manno-oct-2-ulosonate:(KDO)-lipid IVA 3-deoxy-D-manno-oct-2-ulosonate transferase | CMP-KDO + KDO-lipid IV(A) <-> CMP + H+ + kdo2-lipid iva | cytosol | 2.4.99.13 | GW101-3H11_contig_1_2587 | -
Endotoxin Synthesis (lauroyl transferase) | kdo2-lipid iva + Dodecanoyl-ACP -> Lauroyl-KDO2-lipid IV(A) + ACP | cytosol | 2.3.1.-, 2.3.1.241 | GW101-3H11_contig_1_1030 or GW101-3H11_contig_1_1031 | -
CMP-3-deoxy-D-manno-oct-2-ulosonate:lipid IVA 3-deoxy-D-manno-oct-2-ulosonate transferase | CMP-KDO + Lipid IV(A) <-> CMP + H+ + KDO-lipid IV(A) | cytosol | 2.4.99.12 | GW101-3H11_contig_1_2587 | -
D-glycero-beta-D-manno-heptose 1,7-bisphosphate 7-phosphohydrolase | H2O + D-Glycero-D-manno-heptose1-7-bisphosphate -> Phosphate + D-Glycero-D-manno-heptose1-phosphate | cytosol | 3.1.3.82 | GW101-3H11_contig_1_787 | -
(R)-3-Hydroxytetradecanoly-[acyl-carrier-protein]:UDP-N-acetyl-glucosamine 3-O-(3-hydroxytetradecanoyl)transferase | UDP-N-acetylglucosamine + H+ + HMA -> UDP-3-O-(beta-hydroxymyristoyl)-N-acetylglucosamine + ACP | cytosol | 2.3.1.129 | GW101-3H11_contig_1_3741 and GW101-3H11_contig_1_3113 | -
UDP-3-O-[(3R)-3-hydroxymyristoyl]-N-acetylglucosamine amidohydrolase | H2O + UDP-3-O-(beta-hydroxymyristoyl)-N-acetylglucosamine <-> Acetate + UDP-3-O-(beta-hydroxymyristoyl)-D-glucosamine | cytosol | 3.5.1.108 | GW101-3H11_contig_1_941 | -
(3R)-3-hydroxymyristoyl-[acyl-carrier protein]:UDP-3-O-[(3R)-3-hydroxymyristoyl]-alpha-D-glucosamine N-acetyltransferase | UDP-3-O-(beta-hydroxymyristoyl)-D-glucosamine + HMA -> UDP-2,3-bis(3-hydroxytetradecanoyl)glucosamine + ACP | cytosol | 2.3.1.191 | GW101-3H11_contig_1_3115 | -
UDP-2,3-bis(3-hydroxytetradecanoyl)glucosamine:2,3-bis-(3-hydroxytetradecanoyl)-alpha-D-glucosaminyl-1-phosphate 2,3-bis(3-hydroxytetradecanoyl)-glucosaminyltransferase | UDP-2,3-bis(3-hydroxytetradecanoyl)glucosamine + Lipid X <-> UDP + Lipid A disaccharide | cytosol | 2.4.1.182 | GW101-3H11_contig_1_3112 | -
ATP:2,3,2',3'-tetrakis(3-hydroxytetradecanoyl)-D-glucosaminyl-beta-D-1,6-glucosaminyl-alpha-phosphate 4-O'-phosphotransferase | ATP + Lipid A disaccharide -> ADP + H+ + Lipid IV(A) | cytosol | 2.7.1.130 | GW101-3H11_contig_1_2415 | -
UDP-2,3-bis[(3R)-3-hydroxymyristoyl]-alpha-D-glucosamine 2,3-bis[(3R)-3-hydroxymyristoyl]-beta-D-glucosaminyl 1-phosphate phosphohydrolase | H2O + UDP-2,3-bis(3-hydroxytetradecanoyl)glucosamine -> 2 H+ + UMP + Lipid X | cytosol | 3.6.1.54 | GW101-3H11_contig_1_3412 | -

Genes: GW101-3H11_contig_1_2415, GW101-3H11_contig_1_3552, GW101-3H11_contig_1_4945, GW101-3H11_contig_1_787, GW101-3H11_contig_1_3112, GW101-3H11_contig_1_3115, GW101-3H11_contig_1_941, GW101-3H11_contig_1_2413, GW101-3H11_contig_1_1030, GW101-3H11_contig_1_1031, GW101-3H11_contig_1_2587, GW101-3H11_contig_1_3741, GW101-3H11_contig_1_3113, GW101-3H11_contig_1_3412